Pathway: Selenocompound metabolism - Escherichia sp. F1
KEGG pathway esf00450
Organism: Escherichia sp. F1 (Prokaryotes > Bacteria > Enterobacteria > Escherichia)
Genes are placed on KEGG's reference pathway by orthology. The organism may not use every step.
Only part of this genome's gene assignments is listed here.
Class: Metabolism > Metabolism of other amino acids

[Reactions]
  L-Selenocysteine => L-Alanine + Hydrogen selenide. L-Selenocysteine + Reduced acceptor <=> Hydrogen selenide + L-Alanine + Acceptor (R03599, EC 4.4.1.16). Catalysed by cysteine desulfurase / selenocysteine lyase: sufS (ACK8NJ_10830).
  Hydrogen selenide => Selenophosphoric acid. ATP + Hydrogen selenide + H2O <=> AMP + Selenophosphoric acid + Orthophosphate (R03595, EC 2.7.9.3). Catalysed by selenide, water dikinase: selD (ACK8NJ_10405).
  L-Seryl-tRNA(Sec) + Selenophosphoric acid => L-Selenocysteinyl-tRNA(Sec). L-Seryl-tRNA(Sec) + Selenophosphoric acid <=> L-Selenocysteinyl-tRNA(Sec) + Orthophosphate (R08219, EC 2.9.1.1). Catalysed by L-seryl-tRNA(Ser) seleniumtransferase: selA (ACK8NJ_00610).
  Selenate => Adenylyl selenate. ATP + Selenate <=> Diphosphate + Adenylyl selenate (R04929, EC 2.7.7.4). Catalysed by sulfate adenylyltransferase subunit 1: cysN (ACK8NJ_05200); sulfate adenylyltransferase subunit 2: cysD (ACK8NJ_05195).
  L-Selenocysteine => L-Selenocystathionine. O-Phosphorylhomoserine + L-Selenocysteine <=> L-Selenocystathionine + Orthophosphate (R04944, EC 2.5.1.48). Catalysed by cystathionine gamma-synthase: metB (ACK8NJ_22600).
  L-Selenocystathionine => Selenohomocysteine. L-Selenocystathionine + H2O <=> Selenohomocysteine + Ammonia + Pyruvate (R04941, EC 4.4.1.13). Catalysed by cysteine-S-conjugate beta-lyase: metC (ACK8NJ_03530); cysteine-S-conjugate beta-lyase: malY (ACK8NJ_11135).
  Selenohomocysteine => L-Selenomethionine. Selenohomocysteine + 5-Methyltetrahydropteroyltri-L-glutamate <=> L-Selenomethionine + Tetrahydropteroyltri-L-glutamate (R09365, EC 2.1.1.13, 2.1.1.14). Catalysed by 5-methyltetrahydrofolate--homocysteine methyltransferase: metH (ACK8NJ_22210); 5-methyltetrahydropteroyltriglutamate--homocysteine methyltransferase: metE (ACK8NJ_23140).
  L-Selenomethionine => Selenomethionyl-tRNA(Met). ATP + L-Selenomethionine + tRNA(Met) <=> AMP + Diphosphate + Selenomethionyl-tRNA(Met) (R04773, EC 6.1.1.10). Catalysed by methionyl-tRNA synthetase: metG (ACK8NJ_08715).
  L-Selenocysteine => L-Selenocystathionine. O-Succinyl-L-homoserine + L-Selenocysteine <=> L-Selenocystathionine + Succinate (R04946, EC 2.5.1.48). Catalysed by cystathionine gamma-synthase: metB.
  Selenate => Selenite. Selenite + H2O + Ferricytochrome c <=> Selenate + Ferrocytochrome c (R07229, EC 1.97.1.9). Catalysed by Tat-targeted selenate reductase subunit YnfF: ynfF (ACK8NJ_11315); putative selenate reductase: ygfK (ACK8NJ_04525); putative selenate reductase FAD-binding subunit: ygfM (ACK8NJ_04515).
  Selenite => Hydrogen selenide. Hydrogen selenide + 3 NADP+ + 3 H2O <=> Selenite + 3 NADPH + 5 H+ (R03596, EC 1.8.1.9). Catalysed by thioredoxin reductase (NADPH): trxB (ACK8NJ_15430).
  Methylselenic acid => Methaneselenol. 2 NADPH + 2 H+ + Methylselenic acid <=> 2 NADP+ + 2 H2O + Methaneselenol (R09372, EC 1.8.1.9). Catalysed by thioredoxin reductase (NADPH): trxB.
